Pathway: Fatty acid metabolism - Sulfurospirillum halorespirans
KEGG pathway shal01212
Organism: Sulfurospirillum halorespirans (Prokaryotes > Bacteria > Campylobacterota > Sulfurospirillum)
Derived from the reference map by orthology, which does not show that the pathway is active here.
Class: Pathway map

## Fatty acid biosynthesis, elongation (module M00083, complete in this genome)
1) Acetyl-[acyl-carrier protein] + Malonyl-[acyl-carrier protein] => Acetoacetyl-[acp]. Acetyl-[acyl-carrier protein] + Malonyl-[acyl-carrier protein] <=> Acetoacetyl-[acp] + CO2 + Acyl-carrier protein (R04355, EC 2.3.1.179, 2.3.1.41). Catalysed by 3-oxoacyl-[acyl-carrier-protein] synthase I: SHALO_2724; 3-oxoacyl-[acyl-carrier-protein] synthase II: SHALO_2275.
2) Acetoacetyl-[acp] => (3R)-3-Hydroxybutanoyl-[acyl-carrier protein]. (3R)-3-Hydroxybutanoyl-[acyl-carrier protein] + NADP+ <=> Acetoacetyl-[acp] + NADPH + H+ (R04533, EC 1.1.1.100). Catalysed by 3-oxoacyl-[acyl-carrier protein] reductase: SHALO_2277, SHALO_2714.
3) (3R)-3-Hydroxybutanoyl-[acyl-carrier protein] => But-2-enoyl-[acyl-carrier protein]. (3R)-3-Hydroxybutanoyl-[acyl-carrier protein] <=> But-2-enoyl-[acyl-carrier protein] + H2O (R04428, EC 4.2.1.59). Catalysed by 3-hydroxyacyl-[acyl-carrier-protein] dehydratase: SHALO_0230, SHALO_2710.
4) But-2-enoyl-[acyl-carrier protein] => Butyryl-[acp]. Butyryl-[acp] + NAD+ <=> But-2-enoyl-[acyl-carrier protein] + NADH + H+ (R04429, EC 1.3.1.9). Catalysed by enoyl-[acyl-carrier protein] reductase I: SHALO_0574. Alternatively: Butyryl-[acp] + NADP+ <=> But-2-enoyl-[acyl-carrier protein] + NADPH + H+ (R04430, EC 1.3.1.10). Catalysed by enoyl-[acyl-carrier protein] reductase I: SHALO_0574.
5) Butyryl-[acp] + Malonyl-[acyl-carrier protein] => 3-Oxohexanoyl-[acp]. Butyryl-[acp] + Malonyl-[acyl-carrier protein] <=> 3-Oxohexanoyl-[acp] + CO2 + Acyl-carrier protein (R04952, EC 2.3.1.179, 2.3.1.41). Catalysed by 3-oxoacyl-[acyl-carrier-protein] synthase I: SHALO_2724; 3-oxoacyl-[acyl-carrier-protein] synthase II: SHALO_2275.
6) 3-Oxohexanoyl-[acp] => (3R)-3-Hydroxyhexanoyl-[acyl-carrier protein]. (3R)-3-Hydroxyhexanoyl-[acyl-carrier protein] + NADP+ <=> 3-Oxohexanoyl-[acp] + NADPH + H+ (R04953, EC 1.1.1.100). Catalysed by 3-oxoacyl-[acyl-carrier protein] reductase: SHALO_2277, SHALO_2714.
7) (3R)-3-Hydroxyhexanoyl-[acyl-carrier protein] => trans-Hex-2-enoyl-[acp]. (3R)-3-Hydroxyhexanoyl-[acyl-carrier protein] <=> trans-Hex-2-enoyl-[acp] + H2O (R04954, EC 4.2.1.59). Catalysed by 3-hydroxyacyl-[acyl-carrier-protein] dehydratase: SHALO_0230, SHALO_2710.
8) trans-Hex-2-enoyl-[acp] => Hexanoyl-[acp]. Hexanoyl-[acp] + NAD+ <=> trans-Hex-2-enoyl-[acp] + NADH + H+ (R04955, EC 1.3.1.9). Catalysed by enoyl-[acyl-carrier protein] reductase I: SHALO_0574. Alternatively: Hexanoyl-[acp] + NADP+ <=> trans-Hex-2-enoyl-[acp] + NADPH + H+ (R04956, EC 1.3.1.10). Catalysed by enoyl-[acyl-carrier protein] reductase I: SHALO_0574.
9) Hexanoyl-[acp] + Malonyl-[acyl-carrier protein] => 3-Oxooctanoyl-[acp]. Hexanoyl-[acp] + Malonyl-[acyl-carrier protein] <=> 3-Oxooctanoyl-[acp] + CO2 + Acyl-carrier protein (R04957, EC 2.3.1.179, 2.3.1.41). Catalysed by 3-oxoacyl-[acyl-carrier-protein] synthase I: SHALO_2724; 3-oxoacyl-[acyl-carrier-protein] synthase II: SHALO_2275.
10) 3-Oxooctanoyl-[acp] => (3R)-3-Hydroxyoctanoyl-[acyl-carrier protein]. (3R)-3-Hydroxyoctanoyl-[acyl-carrier protein] + NADP+ <=> 3-Oxooctanoyl-[acp] + NADPH + H+ (R04536, EC 1.1.1.100). Catalysed by 3-oxoacyl-[acyl-carrier protein] reductase: SHALO_2277, SHALO_2714.
11) (3R)-3-Hydroxyoctanoyl-[acyl-carrier protein] => trans-Oct-2-enoyl-[acp]. (3R)-3-Hydroxyoctanoyl-[acyl-carrier protein] <=> trans-Oct-2-enoyl-[acp] + H2O (R04537, EC 4.2.1.59). Catalysed by 3-hydroxyacyl-[acyl-carrier-protein] dehydratase: SHALO_0230, SHALO_2710.
12) trans-Oct-2-enoyl-[acp] => Octanoyl-[acp]. Octanoyl-[acp] + NAD+ <=> trans-Oct-2-enoyl-[acp] + NADH + H+ (R04958, EC 1.3.1.9). Catalysed by enoyl-[acyl-carrier protein] reductase I: SHALO_0574. Alternatively: Octanoyl-[acp] + NADP+ <=> trans-Oct-2-enoyl-[acp] + NADPH + H+ (R04959, EC 1.3.1.10). Catalysed by enoyl-[acyl-carrier protein] reductase I: SHALO_0574.
13) Octanoyl-[acp] + Malonyl-[acyl-carrier protein] => 3-Oxodecanoyl-[acp]. Octanoyl-[acp] + Malonyl-[acyl-carrier protein] <=> 3-Oxodecanoyl-[acp] + CO2 + Acyl-carrier protein (R04960, EC 2.3.1.179, 2.3.1.41). Catalysed by 3-oxoacyl-[acyl-carrier-protein] synthase I: SHALO_2724; 3-oxoacyl-[acyl-carrier-protein] synthase II: SHALO_2275.
14) 3-Oxodecanoyl-[acp] => (3R)-3-Hydroxydecanoyl-[acyl-carrier protein]. (3R)-3-Hydroxydecanoyl-[acyl-carrier protein] + NADP+ <=> 3-Oxodecanoyl-[acp] + NADPH (R04534, EC 1.1.1.100). Catalysed by 3-oxoacyl-[acyl-carrier protein] reductase: SHALO_2277, SHALO_2714.
15) (3R)-3-Hydroxydecanoyl-[acyl-carrier protein] => trans-Dec-2-enoyl-[acp]. (3R)-3-Hydroxydecanoyl-[acyl-carrier protein] <=> trans-Dec-2-enoyl-[acp] + H2O (R04535, EC 4.2.1.59). Catalysed by 3-hydroxyacyl-[acyl-carrier-protein] dehydratase: SHALO_0230, SHALO_2710.
16) trans-Dec-2-enoyl-[acp] => Decanoyl-[acp]. Decanoyl-[acp] + NAD+ <=> trans-Dec-2-enoyl-[acp] + NADH + H+ (R04961, EC 1.3.1.9). Catalysed by enoyl-[acyl-carrier protein] reductase I: SHALO_0574. Alternatively: Decanoyl-[acp] + NADP+ <=> trans-Dec-2-enoyl-[acp] + NADPH + H+ (R04962, EC 1.3.1.10). Catalysed by enoyl-[acyl-carrier protein] reductase I: SHALO_0574.
17) Decanoyl-[acp] + Malonyl-[acyl-carrier protein] => 3-Oxododecanoyl-[acp]. Decanoyl-[acp] + Malonyl-[acyl-carrier protein] <=> 3-Oxododecanoyl-[acp] + CO2 + Acyl-carrier protein (R04963, EC 2.3.1.179, 2.3.1.41). Catalysed by 3-oxoacyl-[acyl-carrier-protein] synthase I: SHALO_2724; 3-oxoacyl-[acyl-carrier-protein] synthase II: SHALO_2275.
18) 3-Oxododecanoyl-[acp] => (3R)-3-Hydroxydodecanoyl-[acyl-carrier protein]. (3R)-3-Hydroxydodecanoyl-[acyl-carrier protein] + NADP+ <=> 3-Oxododecanoyl-[acp] + NADPH + H+ (R04964, EC 1.1.1.100). Catalysed by 3-oxoacyl-[acyl-carrier protein] reductase: SHALO_2277, SHALO_2714.
19) (3R)-3-Hydroxydodecanoyl-[acyl-carrier protein] => trans-Dodec-2-enoyl-[acp]. (3R)-3-Hydroxydodecanoyl-[acyl-carrier protein] <=> trans-Dodec-2-enoyl-[acp] + H2O (R04965, EC 4.2.1.59). Catalysed by 3-hydroxyacyl-[acyl-carrier-protein] dehydratase: SHALO_0230, SHALO_2710.
20) trans-Dodec-2-enoyl-[acp] => Dodecanoyl-[acyl-carrier protein]. Dodecanoyl-[acyl-carrier protein] + NAD+ <=> trans-Dodec-2-enoyl-[acp] + NADH + H+ (R04724, EC 1.3.1.9). Catalysed by enoyl-[acyl-carrier protein] reductase I: SHALO_0574. Alternatively: Dodecanoyl-[acyl-carrier protein] + NADP+ <=> trans-Dodec-2-enoyl-[acp] + NADPH + H+ (R04725, EC 1.3.1.10). Catalysed by enoyl-[acyl-carrier protein] reductase I: SHALO_0574.
21) Dodecanoyl-[acyl-carrier protein] + Malonyl-[acyl-carrier protein] => 3-Oxotetradecanoyl-[acp]. Dodecanoyl-[acyl-carrier protein] + Malonyl-[acyl-carrier protein] <=> 3-Oxotetradecanoyl-[acp] + CO2 + Acyl-carrier protein (R04726, EC 2.3.1.179, 2.3.1.41). Catalysed by 3-oxoacyl-[acyl-carrier-protein] synthase I: SHALO_2724; 3-oxoacyl-[acyl-carrier-protein] synthase II: SHALO_2275.
22) 3-Oxotetradecanoyl-[acp] => (3R)-3-Hydroxytetradecanoyl-[acyl-carrier protein]. (3R)-3-Hydroxytetradecanoyl-[acyl-carrier protein] + NADP+ <=> 3-Oxotetradecanoyl-[acp] + NADPH + H+ (R04566, EC 1.1.1.100). Catalysed by 3-oxoacyl-[acyl-carrier protein] reductase: SHALO_2277, SHALO_2714.
23) (3R)-3-Hydroxytetradecanoyl-[acyl-carrier protein] => trans-Tetradec-2-enoyl-[acp]. (3R)-3-Hydroxytetradecanoyl-[acyl-carrier protein] <=> trans-Tetradec-2-enoyl-[acp] + H2O (R04568, EC 4.2.1.59). Catalysed by 3-hydroxyacyl-[acyl-carrier-protein] dehydratase: SHALO_0230, SHALO_2710.
24) trans-Tetradec-2-enoyl-[acp] => Tetradecanoyl-[acp]. Tetradecanoyl-[acp] + NAD+ <=> trans-Tetradec-2-enoyl-[acp] + NADH + H+ (R04966, EC 1.3.1.9). Catalysed by enoyl-[acyl-carrier protein] reductase I: SHALO_0574. Alternatively: Tetradecanoyl-[acp] + NADP+ <=> trans-Tetradec-2-enoyl-[acp] + NADPH + H+ (R04967, EC 1.3.1.10). Catalysed by enoyl-[acyl-carrier protein] reductase I: SHALO_0574.
25) Tetradecanoyl-[acp] + Malonyl-[acyl-carrier protein] => 3-Oxohexadecanoyl-[acp]. Tetradecanoyl-[acp] + Malonyl-[acyl-carrier protein] <=> 3-Oxohexadecanoyl-[acp] + CO2 + Acyl-carrier protein (R04968, EC 2.3.1.179, 2.3.1.41). Catalysed by 3-oxoacyl-[acyl-carrier-protein] synthase I: SHALO_2724; 3-oxoacyl-[acyl-carrier-protein] synthase II: SHALO_2275.
26) 3-Oxohexadecanoyl-[acp] => (3R)-3-Hydroxypalmitoyl-[acyl-carrier protein]. (3R)-3-Hydroxypalmitoyl-[acyl-carrier protein] + NADP+ <=> 3-Oxohexadecanoyl-[acp] + NADPH + H+ (R04543, EC 1.1.1.100). Catalysed by 3-oxoacyl-[acyl-carrier protein] reductase: SHALO_2277, SHALO_2714.
27) (3R)-3-Hydroxypalmitoyl-[acyl-carrier protein] => trans-Hexadec-2-enoyl-[acp]. (3R)-3-Hydroxypalmitoyl-[acyl-carrier protein] <=> trans-Hexadec-2-enoyl-[acp] + H2O (R04544, EC 4.2.1.59). Catalysed by 3-hydroxyacyl-[acyl-carrier-protein] dehydratase: SHALO_0230, SHALO_2710.
28) trans-Hexadec-2-enoyl-[acp] => Hexadecanoyl-[acp]. Hexadecanoyl-[acp] + NAD+ <=> trans-Hexadec-2-enoyl-[acp] + NADH + H+ (R04969, EC 1.3.1.9). Catalysed by enoyl-[acyl-carrier protein] reductase I: SHALO_0574. Alternatively: Hexadecanoyl-[acp] + NADP+ <=> trans-Hexadec-2-enoyl-[acp] + NADPH + H+ (R04970, EC 1.3.1.10). Catalysed by enoyl-[acyl-carrier protein] reductase I: SHALO_0574.

## Fatty acid biosynthesis, initiation (module M00082, complete in this genome)
1) Acetyl-CoA => Malonyl-CoA. ATP + Acetyl-CoA + HCO3- <=> ADP + Orthophosphate + Malonyl-CoA (R00742, EC 6.4.1.2). Catalysed by acetyl-CoA carboxylase, biotin carboxylase subunit: SHALO_2898; acetyl-CoA carboxylase carboxyl transferase subunit alpha: SHALO_2274; acetyl-CoA carboxylase carboxyl transferase subunit beta: SHALO_0699; acetyl-CoA carboxylase biotin carboxyl carrier protein: SHALO_2899.
2) Malonyl-CoA => Malonyl-[acyl-carrier protein]. Malonyl-CoA + Acyl-carrier protein <=> CoA + Malonyl-[acyl-carrier protein] (R01626, EC 2.3.1.39). Catalysed by [acyl-carrier-protein] S-malonyltransferase: SHALO_0692.
3) From the substrate of step 1: Acetyl-CoA => Acetyl-[acyl-carrier protein]. Reaction R01624. No gene is listed for this step.
4) Acetyl-[acyl-carrier protein] + Malonyl-[acyl-carrier protein] => Acetoacetyl-[acp]. Reaction R04355 (SHALO_2724, SHALO_2275), as in step 1 of module M00083.
* Alternative to steps 3-4: Acetyl-CoA + Malonyl-[acyl-carrier protein] => Acetoacetyl-[acp]. Acetyl-CoA + Malonyl-[acyl-carrier protein] <=> Acetoacetyl-[acp] + CoA + CO2 (R10707, EC 2.3.1.180). Catalysed by 3-oxoacyl-[acyl-carrier-protein] synthase III: SHALO_0274.

## Further reactions
* Hexadecanoic acid => Palmitoyl-CoA. ATP + Hexadecanoic acid + CoA <=> AMP + Palmitoyl-CoA + Diphosphate (R01280, EC 6.2.1.3). Catalysed by long-chain-fatty-acid---CoA ligase: SHALO_0180, SHALO_1837.
* Hexadecanoyl-[acp] => 3-Oxostearoyl-[acp]. Hexadecanoyl-[acp] + Malonyl-[acyl-carrier protein] <=> 3-Oxostearoyl-[acp] + Acyl-carrier protein + CO2 (R07762, EC 2.3.1.179, 2.3.1.41). Catalysed by 3-oxoacyl-[acyl-carrier-protein] synthase I: SHALO_2724; 3-oxoacyl-[acyl-carrier-protein] synthase II: SHALO_2275.
* 3-Oxostearoyl-[acp] => (3R)-3-Hydroxyoctadecanoyl-[acyl-carrier protein]. 3-Oxostearoyl-[acp] + NADPH + H+ <=> (3R)-3-Hydroxyoctadecanoyl-[acyl-carrier protein] + NADP+ (R07763, EC 1.1.1.100). Catalysed by 3-oxoacyl-[acyl-carrier protein] reductase: SHALO_2277, SHALO_2714.
* (3R)-3-Hydroxyoctadecanoyl-[acyl-carrier protein] => (2E)-Octadecenoyl-[acp]. (3R)-3-Hydroxyoctadecanoyl-[acyl-carrier protein] <=> (2E)-Octadecenoyl-[acp] + H2O (R07764, EC 2.3.1.-, 4.2.1.-). Catalysed by 3-hydroxyacyl-[acyl-carrier-protein] dehydratase: SHALO_0230, SHALO_2710.
* (2E)-Octadecenoyl-[acp] => Octadecanoyl-[acyl-carrier protein]. (2E)-Octadecenoyl-[acp] + NADH + H+ <=> Octadecanoyl-[acyl-carrier protein] + NAD+ (R07765, EC 1.3.1.9). Catalysed by enoyl-[acyl-carrier protein] reductase I: SHALO_0574.

## Modules complete in this genome
* beta-Oxidation, acyl-CoA synthesis (M00086)
* Fatty acid biosynthesis, initiation (M00082)
* Fatty acid biosynthesis, elongation (M00083)
